A KEGG organism pathway
Organism: Klebsiella pneumoniae 32192 (Prokaryotes > Bacteria > Enterobacteria > Klebsiella)
Projected from a reference pathway through KEGG orthologs, so not all of it need apply to this organism.

Reactions:
* Chorismate <=> Isochorismate (R01717, EC 5.4.4.2). Catalysed by isochorismate synthase: KU54_019225; menaquinone-specific isochorismate synthase: KU54_007755.
* Isochorismate => (2S,3S)-2,3-Dihydro-2,3-dihydroxybenzoate. Isochorismate + H2O <=> (2S,3S)-2,3-Dihydro-2,3-dihydroxybenzoate + Pyruvate (R03037, EC 3.3.2.1). Catalysed by bifunctional isochorismate lyase / aryl carrier protein: KU54_019215.
* (2S,3S)-2,3-Dihydro-2,3-dihydroxybenzoate => 2,3-Dihydroxybenzoate. (2S,3S)-2,3-Dihydro-2,3-dihydroxybenzoate + NAD+ <=> 2,3-Dihydroxybenzoate + NADH + H+ (R01505, EC 1.3.1.28). Catalysed by 2,3-dihydro-2,3-dihydroxybenzoate dehydrogenase: KU54_019210.
* 2,3-Dihydroxybenzoate => Enterochelin. 6 ATP + 3 2,3-Dihydroxybenzoate + 3 L-Serine <=> Enterochelin + 6 AMP + 6 Diphosphate (R07644, EC 6.3.2.14). Catalysed by bifunctional isochorismate lyase / aryl carrier protein: KU54_019215; enterobactin synthetase component D / holo-[acyl-carrier protein] synthase: KU54_019275; 2,3-dihydroxybenzoate---[aryl-carrier protein] ligase: entE (KU54_019220); L-serine---[L-seryl-carrier protein] ligase: entF (KU54_019255).

Other genes on the map:
* KU54_019205: thioesterase [K24147]

The pathway described above: Biosynthesis of siderophore group nonribosomal peptides - Klebsiella pneumoniae 32192
KEGG pathway kpne01053
Class: Metabolism > Metabolism of terpenoids and polyketides
